ModelinRefCondition_dgdg183_6_9_12_c (bgoli/cbmpy-dev), a genome-scale metabolic model of an organism or community that the file does not name: subsystems with one or two reactions
The model file names no subsystems; reactions are grouped by the subsystem or pathway that their identifiers have in BiGG, VMH, KEGG or MetaCyc, so a group may be only a fragment of its pathway.

Nucleotide Metabolism
- ATP + Ammonium + UTP → ADP + 2 H+ + Phosphate + CTP in the cytosol. CTP synthase (NH3) (EC 6.3.4.2), no gene assigned.

Peptidoglycan biosynthesis
- Undecaprenyl-diphospho-N-acetylmuramoyl-(N-acetylglucosamine)-L-ala-D-glu-meso-2,6-diaminopimeloyl-D-ala-D-ala → H+ + Peptidoglycan subunit of Synechocystis sp. PCC8603 + Undecaprenyl diphosphate in the cytosol. Peptidoglycan subunit synthesis Synechocystis sp. PCC6803, no gene assigned.
- Peptidoglycan subunit of Synechocystis sp. PCC8603 [cytosol] → Peptidoglycan subunit of Synechocystis sp. PCC8603 [periplasm]. Flypase, no gene assigned.

Vitamin B6 metabolism
- O2 + Pyridoxine ⇌ Hydrogen peroxide + Pyridoxal in the cytosol. pyridoxine oxidase (EC 1.1.3.12, 1.4.3.5), no gene assigned.
- O2 + Pyridoxine 5'-phosphate ⇌ Hydrogen peroxide + Pyridoxal 5'-phosphate in the cytosol. pyridoxine 5'-phosphate oxidase, no gene assigned.

Butanoate metabolism
- H2O + NADP+ + Succinic semialdehyde ⇌ 2 H+ + NADPH + Succinate in the cytosol. succinate-semialdehyde dehydrogenase (NADP) reversible, no gene assigned.
- CO2 + H2O ⇌ H+ + Bicarbonate in the cytosol. HCO3 equilibration reaction (EC 4.2.1.1), no gene assigned.

Glyoxylate Metabolism
- ATP + (R)-Glycerate → ADP + H+ + 3-Phospho-D-glycerate in the cytosol. glycerate kinase (EC 2.7.1.31), no gene assigned.
- H+ + 2 Glyoxylate → CO2 + 2-Hydroxy-3-oxopropanoate in the cytosol. glyoxalate carboligase (EC 4.1.1.47), no gene assigned.

Cofactor biosynthesis: Vitamin B12
- H2O + S-Adenosyl-L-methionine + Precorrin 5 → H+ + Acetate + S-Adenosyl-L-homocysteine + Precorrin 6A in the cytosol. Precorrin 5 <=> Precorrin 6X (EC 2.1.1.152), no gene assigned.
- H+ + Precorrin 8 → Hydrogenobyrinate in the cytosol. precorrin-8X methylmutase (EC 5.4.99.61), no gene assigned.

Tetrahydrobiopterin
- 2-Amino-4-hydroxy-6-(erythro-1,2,3-trihydroxypropyl)dihydropteridine triphosphate → Inorganic triphosphate + 6-Pyruvoyl-5,6,7,8-tetrahydropterin in the cytosol. 6-pyruvoyltetrahydropterin synthase (EC 4.2.3.12), no gene assigned.

ROS Detoxification
- 2 Hydrogen peroxide → O2 + 2 H2O in the cytosol. catalase (EC 1.11.1.21, 1.11.1.6), no gene assigned.

Heme Degradation
- 5 H+ + 3 O2 + 3 NADPH + Protoheme → 3 H2O + 3 NADP+ + Biliverdin + Fe2+ + Carbon monoxide in the cytosol. Heme oxygenase 1 (EC 1.14.99.3), no gene assigned.
- H+ + NADPH + Biliverdin → NADP+ + Bilirubin in the cytosol. Nad(p)h biliverdin reductase (EC 1.3.1.24), no gene assigned.

PHB byosynthesis
- H+ + NADPH + Acetoacetyl-CoA → NADP+ + (R)-3-Hydroxybutyryl-CoA in the cytosol. acetoacetyl CoA reductase (EC 1.1.1.36), no gene assigned.
- (R)-3-Hydroxybutyryl-CoA + Growing PHB granule → CoA + PHB granule in the cytosol. PHB synthetasa, no gene assigned.

Respiration
- ATP + Diphosphate ⇌ ADP + Inorganic triphosphate in the cytosol. polyphosphate kinase, no gene assigned.

Carbon fixation
- O2 + D-Ribulose 1,5-bisphosphate → 2 H+ + 3-Phospho-D-glycerate + 2-Phosphoglycolate in the cytosol. Ribulose-bisphosphate carboxylase (EC 1.13.11, 4.1.1.39), no gene assigned.

TCA cycle
- NAD+ + Dihydrolipoamide ⇌ H+ + NADH + Lipoamide in the cytosol. Pyruvate dehydrogenase (dihydrolipoamide dehydrogenase) reversible (EC 1.8.1, 1.8.1.4), no gene assigned.

Amino Acid Metabolism
- NAD+ + H2O + L-Glutamate 5-semialdehyde → 2 H+ + NADH + L-Glutamate in the cytosol. puta3 (EC 1.2.1.88, 1.5.1.12), no gene assigned.

Sulfur Cysteine and methionine metabolism
- 8 H+ + 6 Reduced ferredoxin + Sulfite → 3 H2O + 6 Oxidized ferredoxin + Hydrogen sulfide in the cytosol. ferredoxin-sulfite reductase (EC 1.8.7.1), no gene assigned.

Nucleotides
- ATP + dIDP ⇌ ADP + dITP in the cytosol. nucleoside-diphosphate kinase (ATP_dIDP) (EC 2.7.4.6), no gene assigned.
- ATP + H+ + Sulfate → Diphosphate + Adenosine 5'-phosphosulfate in the cytosol. sulfate adenylyltransferase (EC 2.7.7.4), no gene assigned.

cyanophycin metabolism
- 2 H2O + Cyanophycin (multi-Larginyl-poli [L--aspartic acid]) polimer (n+2) → L-Aspartate + L-Arginine + Cyanophycin (multi-Larginyl-poli [L--aspartic acid]) polimer (n) in the cytosol. Cyanophycinase, no gene assigned.
- 2 ATP + L-Aspartate + L-Arginine + Cyanophycin (multi-Larginyl-poli [L--aspartic acid]) polimer (n) → 2 ADP + 2 H+ + 2 Phosphate + Cyanophycin (multi-Larginyl-poli [L--aspartic acid]) polimer (n+2) in the cytosol. Cyanophycin sinthetase, no gene assigned.

Central Metabolism
- FAD [cytosol] + Glycerol 3-phosphate [cytosol] → Dihydroxyacetone phosphate [cytosol] + FADH2 [extracellular space]. glycerol-3-phosphate dehydrogenase (FAD) (EC 1.1.5.3, 1.1.99.5), no gene assigned.
- CO2 + H2O + D-Ribulose 1,5-bisphosphate → 2 H+ + 2 3-Phospho-D-glycerate in the cytosol. ribulose-bisphosphate carboxylase (EC 4.1.1.39), no gene assigned.

Steroid biosynthesis
- Squalene → Diploptene in the cytosol. squalene mutase (cyclizing) (EC 5.4.99.17), no gene assigned.
- H2O + Squalene → Diplopterol in the cytosol. squalene mutase (cyclizing) (EC 4.2.1.129), no gene assigned.

Purine metabolism
- ATP + IDP ⇌ ADP + ITP in the cytosol. nucleoside-diphosphate kinase (ATP_IDP) (EC 2.7.4.6), no gene assigned.
- Diphosphate + 5-Amino-1-(5-Phospho-D-ribosyl)imidazole-4-carboxamide ⇌ 5-Phospho-alpha-D-ribose 1-diphosphate + C04051 in the cytosol. adenine phosphoribosyltransferase (EC 2.4.2.7), no gene assigned.

Sterol Metabolism
- H+ + NADPH + 2 Farnesyl diphosphate → NADP+ + 2 Diphosphate + Squalene in the cytosol. Squalene synthase (EC 2.5.1.21), no gene assigned.

beta-Alanine metabolism
- NAD+ + H2O + beta-Aminopropion aldehyde → 2 H+ + NADH + beta-Alanine in the cytosol. beta-Aminopropion aldehyde_NAD+ oxidoreductase, no gene assigned.

Pyridoxine Metabolism
- 0.5 O2 + 2 H2O + Ammonium + Pyridoxal ⇌ 2 Hydrogen peroxide + Pyridoxamine in the cytosol. pyridoxal oxidase (EC 1.4.3.5), no gene assigned.

NAD Metabolism
- H+ + 5-Phospho-alpha-D-ribose 1-diphosphate + Nicotinamide → Diphosphate + NMN in the cytosol. NMN synthetase (EC 2.4.2.12), no gene assigned.
- ATP + H2O + L-Glutamine + Deamino-NAD+ → H+ + NAD+ + Diphosphate + L-Glutamate + AMP in the cytosol. NAD synthase (glutamine-hydrolysing) (EC 6.3.5.1), no gene assigned.

Pyrimidine metabolism
- H+ + Phosphoenolpyruvate + IDP → Pyruvate + ITP in the cytosol. pyruvate kinase(5) (EC 2.7.1.40), no gene assigned.
- H+ + H2O + CTP → Ammonium + UTP in the cytosol. dCTP deaminase (EC 3.5.4.13), no gene assigned.

Hydrogen production
- H+ + NADPH ⇌ NADP+ + H2 in the cytosol. Bidirectional [NiFe] Hydrogenase (EC 1.12.1.3, 1.12.1.5), no gene assigned.

Gluconeogenesis
- H+ + Pyruvate + Lipoamide → CO2 + S-Acetyldihydrolipoamide in the cytosol. pyruvate dehydrogenase (lipoamide) (EC 1.2.4.1), no gene assigned.
- CoA + S-Acetyldihydrolipoamide ⇌ Acetyl-CoA + Dihydrolipoamide in the cytosol. pyruvate dehydrogenase (dihydrolipoamide) reversible (EC 2.3.1.12, 2.3.1.168), no gene assigned.

Glycine, serine, alanine, and threonine metabolism
- ATP + L-Aspartate → ADP + 4-Phospho-L-aspartate in the cytosol. aspartate kinase, irreversible, no gene assigned.
- NAD+ + L-Homoserine ⇌ H+ + NADH + L-Aspartate 4-semialdehyde in the cytosol. homoserine dehydrogenase (NADH), no gene assigned.

Polyprenyl Metabolism
- Farnesyl diphosphate + 7 Isopentenyl diphosphate → 7 Diphosphate + all trans Decaprenyl diphosphate in the cytosol. decaprenyl synthase (EC 2.5.1.91), no gene assigned.
- Isopentenyl diphosphate + all trans Decaprenyl diphosphate → Diphosphate + Undecaprenyl diphosphate in the cytosol. undecaprenyl-diphosphate synthase, no gene assigned.

Phenylalanine metabolism
- O2 + Phenylpyruvate → CO2 + 2-Hydroxyphenylacetate in the cytosol. Phenylpyruvate_oxygen oxidoreductase (hydroxylating,decarboxylating) (EC 1.13.11.27), no gene assigned.

Transport, Outer Membrane
- Bicarbonate [extracellular space] ⇌ Bicarbonate [periplasm]. Bicarbonate transport via diffusion (extracellular to periplasm), no gene assigned.

Glycogen and sucrose metabolism
- D-Fructose 6-phosphate + UDPglucose → H+ + UDP + Sucrose 6-phosphate in the cytosol. sucrose phosphate synthase (EC 2.4.1.14), no gene assigned.
- H2O + Sucrose 6-phosphate → Phosphate + Sucrose in the cytosol. sucrose-phosphate phosphatase (EC 3.1.3.24), no gene assigned.

Tyrosine metabolism
- H+ + 3,4-Dihydroxymandelaldehyde + NADH ⇌ 3,4-Dihydroxyphenylethyleneglycol + NAD+ in the cytosol. 3,4-Dihydroxyphenylethyleneglycol_NAD+ oxidoreductase (EC 1.1.1.1), no gene assigned.
- 3-(4-Hydroxyphenyl)pyruvate + O2 → CO2 + Homogentisate in the cytosol. 4-Hydroxyphenylpyruvate_oxygen oxidoreductase (EC 1.13.11.27), no gene assigned.

Cholesterol metabolism
- Farnesyl diphosphate + Isopentenyl diphosphate → Diphosphate + Geranylgeranyl diphosphate in the cytosol. farnesyltranstransferase (EC 2.5.1.29), no gene assigned.

Thiamin Biosynthesis
- Oxidized ferredoxin + L-Cysteine + L-Tyrosine + 1-deoxy-D-xylulose → H+ + CO2 + H2O + Pyruvate + Ammonium + Reduced ferredoxin + 4-Hydroxy-benzyl alcohol + 4-Methyl-5-(2-hydroxyethyl)-thiazole in the cytosol. thiazole synthesis from xylulose, no gene assigned.

Thiamine metabolism
- 2 H+ + 5-amino-1-(5-phospho-D-ribosyl)imidazole → Phosphate + 4-Amino-5-hydroxymethyl-2-methylpyrimidine + Glycolaldehyde in the cytosol. 4-amino-5-hydroxymethyl-2-methylpyrimidine synthetase, no gene assigned.

CoA Biosynthesis
- ATP + L-Cysteine + D-4'-Phosphopantothenate → H+ + Diphosphate + AMP + N-((R)-4-Phosphopantothenoyl)-L-cysteine in the cytosol. 4'-Phosphopantothenate:L-cysteine ligase (EC 6.3.2, 6.3.2.5), no gene assigned.

Transport, extracellular
- Carbon monoxide [extracellular space] ⇌ Carbon monoxide [periplasm]. co transport via diffusion (extracellular to periplasm), no gene assigned.

Urea cycle/amino group metabolism
- H2O + L-Arginine → Urea + Ornithine in the cytosol. arginase (EC 3.5.3.1), no gene assigned.

Calvin cycle/Pentose phosphate pathway
- ATP + D-Ribulose 5-phosphate → ADP + H+ + D-Ribulose 1,5-bisphosphate in the cytosol. phosphoribulokinase (EC 2.7.1.19), no gene assigned.

Folate biosynthesis
- Dihydroneopterin → Glycolaldehyde + 2-Amino-4-hydroxy-6-hydroxymethyl-7,8-dihydropteridine in the cytosol. dihydroneopterin aldolase, no gene assigned.
- 4-Aminobenzoate + 2-Amino-4-hydroxy-6-hydroxymethyl-7,8-dihydropteridine → H2O + Dihydropteroate in the cytosol. Dihydropteroate synthase, no gene assigned.

Biomass and maintenance functions
- ATP + H2O → ADP + Phosphate + H+ in the cytosol. Nucleoside-triphosphatase (ATP) (EC 3.6.1.15, 3.6.1.3, 3.6.1.5), no gene assigned.

Galactose metabolism
- H+ + UTP + D-Glucose 1-phosphate ⇌ Diphosphate + UDPglucose in the cytosol. UTP-glucose-1-phosphate uridylyltransferase, no gene assigned.
- ATP + D-Galactose → ADP + H+ + alpha-D-Galactose 1-phosphate in the cytosol. galactokinase, no gene assigned.

IMP Biosynthesis
- CO2 + 5-amino-1-(5-phospho-D-ribosyl)imidazole ⇌ H+ + 5-amino-1-(5-phospho-D-ribosyl)imidazole-4-carboxylate in the cytosol. phosphoribosylaminoimidazole carboxylase (EC 4.1.1.21), no gene assigned.

Transport, ABC system
- ATP [cytosol] + H2O [cytosol] + Urea [periplasm] → ADP [cytosol] + H+ [cytosol] + Phosphate [cytosol] + Urea [cytosol]. Urea transport via ABC system (periplasm), no gene assigned.

Vitamin B12 metabolism
- H+ + L-Threonine O-3-phosphate → CO2 + D-1-Aminopropan-2-ol O-phosphate in the cytosol. threonine-phosphate decarboxylase, no gene assigned.

COA SYNTHESIS
- ATP + H+ + Pantetheine 4'-phosphate ⇌ Diphosphate + Dephospho-CoA in the cytosol. pantetheine-phosphate adenylyltransferase, no gene assigned.

Tryptophan metabolism
- NAD+ + H2O + Indole-3-acetaldehyde → 2 H+ + NADH + Indole-3-acetate in the cytosol. aldehyde dehydrogenase (indole-3-acetaldehyde, NAD) (EC 1.2.1.3), no gene assigned.

Peptidoglycan Metabolism
- ATP + D-Alanyl-D-alanine + Reduced ferredoxin + UDP-N-acetylmuramoyl-L-alanyl-gamma-D-glutamyl-L-lysine → ADP + Phosphate + Oxidized ferredoxin + UDP-N-acetylmuramoyl-L-alanyl-gamma-D-glutamyl-L-lysyl-D-alanyl-D-alanine in the cytosol. UDP-N-acetylmuramoyl-L-alanyl-D-glutamyl-L-lysyl-D-alanyl-D-alanine synthetase (gamma-glutamate) (EC 6.3.2.10), no gene assigned.

Glutathione metabolism
- Hydrogen peroxide + 2 Reduced glutathione ⇌ 2 H2O + Oxidized glutathione in the cytosol. glutathione peridoxase, no gene assigned.
- H2O + Reduced glutathione → L-Glutamate + Cys-Gly in the cytosol. glutathione hydralase (periplasmic) (EC 3.4.19, 3.4.19.13), no gene assigned.

Glycine and Serine Metabolism
- NAD+ + 3-Phospho-D-glycerate → H+ + NADH + 3-Phosphohydroxypyruvate in the cytosol. phosphoglycerate dehydrogenase reversible (EC 1.1.1.95), no gene assigned.
- 5,6,7,8-Tetrahydrofolate + L-Serine ⇌ H2O + Glycine + 5,10-Methylenetetrahydrofolate in the cytosol. glycine hydroxymethyltransferase, reversible (EC 2.1.2.1), no gene assigned.

Cofactor and Prosthetic Group Biosynthesis, Porphyrin and Chlorophyll Metabolism
- ATP + H2O + Co2+ + Hydrogenobyrinate a,c diamide → ADP + 2 H+ + Phosphate + Cob(II)yrinate a,c diamide in the cytosol. cobaltochelatase (EC 6.6.1.2), no gene assigned.

Heme synthesis
- L-Glutamate 1-semialdehyde → 5-Amino-4-oxopentanoate in the cytosol. glutamate-1-semialdehyde aminotransferase, no gene assigned.

Inositol phosphate metabolism
- D-Glucose 6-phosphate → 1D-myo-Inositol 1-phosphate in the cytosol. myo-Inositol-1-phosphate synthase (EC 5.5.1.4), no gene assigned.

Terpenoid Biosynthesis
- 3 H+ + 3 NADPH + Geranylgeranyl diphosphate → 3 NADP+ + Phytyl diphosphate in the cytosol. geranylgeranyl diphosphate reductase (EC 1.3.1.83), no gene assigned.

Phenylalanine, tyrosine and tryptophan biosynthesis
- chorismate + Ammonium → H+ + Pyruvate + H2O + Anthranilate in the cytosol. Anthranilate synthase 2 (EC 4.1.3.27), no gene assigned.

Glycerolipid metabolism
- NAD+ + H2O + D-Glyceraldehyde ⇌ 2 H+ + NADH + (R)-Glycerate in the cytosol. D-Glyceraldehyde dehydrogenase (EC 1.2.1.3), no gene assigned.

Phylloquinone biosynthesis
- S-Adenosyl-L-methionine + Demethylphylloquinone → H+ + S-Adenosyl-L-homocysteine + Phylloquinone in the cytosol. demethylphylloquinone methyltransferase (EC 2.1.1.163), no gene assigned.

Glycine, serine and threonine metabolism
- L-Serine → Pyruvate + Ammonium in the cytosol. L-serine ammonia-lyase (EC 4.3.1.15, 4.3.1.17, 4.3.1.19), no gene assigned.

Methionine and cysteine metabolism
- Acetyl-CoA + L-Serine → CoA + O-Acetyl-L-serine in the cytosol. serine O-acetyltransferase, irreversible, no gene assigned.

Purine synthesis
- ATP + Glycine + 5-Phospho-beta-D-ribosylamine → ADP + H+ + Phosphate + N1-(5-Phospho-D-ribosyl)glycinamide in the cytosol. phosphoribosylglycinamide synthetase, no gene assigned.
- ATP + L-Aspartate + 5-amino-1-(5-phospho-D-ribosyl)imidazole-4-carboxylate ⇌ ADP + H+ + Phosphate + (S)-2-[5-Amino-1-(5-phospho-D-ribosyl)imidazole-4-carboxamido]succinate in the cytosol. phosphoribosylaminoimidazolesuccinocarboxamide synthase, no gene assigned.

UREA CYCLE
- 2 H+ + H2O + Urea → CO2 + 2 Ammonium in the cytosol. urease (EC 3.5.1.5), no gene assigned.

Photorespiration/Glyoxylate Degredation
- H+ + Oxalate → CO2 + Formate in the cytosol. oxalate decarboxylase (EC 4.1.1.2), no gene assigned.

Transport: Thylakoid Membrane
- O2 [thylakoid lumen] ⇌ O2 [cytosol]. O2 transport (diffusion), lumen, no gene assigned.
- H2O [thylakoid lumen] ⇌ H2O [cytosol]. H2O transport via diffusion (tilacoid), no gene assigned.

Aminosugar metabolism
- H2O + UDP-N-acetyl-D-glucosamine ⇌ H+ + UDP + N-Acetyl-D-mannosamine in the cytosol. UDP-N-acetyl-D-glucosamine 2-epimerase (Hydrolysis) (EC 3.2.1.183, 5.1.3.14, 5.1.3.7), no gene assigned.

Carbohydrate Metabolism
- (S)-2-Acetolactate + H+ ⇌ CO2 + R-Acetoin in the cytosol. Acetolactate decarboxylase (EC 4.1.1.5), no gene assigned.